Selenocompound metabolism in Ralstonia solanacearum CFBP2957
Subsystem of Path2Models BMID000000140953, a genome-scale metabolic model of Ralstonia solanacearum CFBP2957. It holds 6 reactions and 9 genes.
The model assigns no subsystems; reactions are grouped by the KEGG pathway of their KEGG reaction, so a group may be only a fragment of its pathway. Arrows are two-way because the pipeline did not curate directions.

reaction | equation | compartment | EC | gene rule | PMID
MNXR15372_i: Hydrogen selenide:NADP+ oxidoreductase | 2 H(+) + 3 H2O + 3 NADP(+) + hydrogen selenide <-> 5 H(+) + selenous acid + 3 NADPH | intracellular | 1.8.1.2, 1.8.1.9 | RCFBP_11090 or RCFBP_20295 | -
MNXR55908_i: ATP:selenate adenylyltransferase | 2 H(+) + selenic acid + ATP <-> 2 H(+) + diphosphate(3-) + adenosine 5'-phosphoselenate | intracellular | 2.7.7.4 | RCFBP_11004 or RCFBP_11005 | -
MNXR59708_i: Selenomethionine:tRNAMet ligase (AMP-forming) | diphosphate(3-) + AMP + Sem-tRNA(Met) <-> L-selenomethionine + ATP + tRNA(Met) | intracellular | 6.1.1.10 | RCFBP_11040 | -
MNXR61122_i: 5-methyltetrahydropteroyltri-L-glutamate:L-selenohomocysteine Se-methyltransferase | 5 H(+) + L-selenomethionine + tetrahydropteroyltri-L-glutamate(4-) <-> 5 H(+) + selenohomocysteine + 5-methyltetrahydropteroyltri-L-glutamate(4-) | intracellular | 2.1.1.13, 2.1.1.14 | RCFBP_21197 or RCFBP_21198 | -
MNXR15847_i: Selenocystathionine L-homocysteine-lyase (deaminating) | 2 H(+) + NH4(+) + pyruvate + selenohomocysteine <-> 2 H(+) + L-selenocystathionine + H2O | intracellular | 4.4.1.8 | RCFBP_11647 or RCFBP_11845 | -
MNXR61128_i: methaneselenol:NADP+ oxidoreductase | 2 H2O + 2 NADP(+) + methylselenol <-> 2 H(+) + Methylselenic acid + 2 NADPH | intracellular | 1.8.1.9 | RCFBP_11090 or RCFBP_20295 | -

Genes: RCFBP_11090, RCFBP_20295, RCFBP_11040, RCFBP_11004, RCFBP_11005, RCFBP_11647, RCFBP_11845, RCFBP_21197, RCFBP_21198